# Metabolic pathways - Shewanella yunxiaonensis (part 2 of 8)
KEGG pathway syk01100
Organism: Shewanella yunxiaonensis (Prokaryotes > Bacteria > other Gammaproteobacteria > Shewanella)
Projected from a reference pathway through KEGG orthologs, so not all of it need apply to this organism.

De novo purine biosynthesis, PRPP + glutamine => IMP (module M00048, complete in this genome):
Step 9: 1-(5'-Phosphoribosyl)-5-amino-4-(N-succinocarboxamide)-imidazole <=> 1-(5'-Phosphoribosyl)-5-amino-4-imidazolecarboxamide. 1-(5'-Phosphoribosyl)-5-amino-4-(N-succinocarboxamide)-imidazole <=> Fumarate + 1-(5'-Phosphoribosyl)-5-amino-4-imidazolecarboxamide (R04559, EC 4.3.2.2). Catalysed by adenylosuccinate lyase: purB (KDN34_09875).
Step 10: 1-(5'-Phosphoribosyl)-5-amino-4-imidazolecarboxamide <=> 1-(5'-Phosphoribosyl)-5-formamido-4-imidazolecarboxamide. 10-Formyltetrahydrofolate + 1-(5'-Phosphoribosyl)-5-amino-4-imidazolecarboxamide <=> Tetrahydrofolate + 1-(5'-Phosphoribosyl)-5-formamido-4-imidazolecarboxamide (R04560, EC 2.1.2.3). Catalysed by phosphoribosylaminoimidazolecarboxamide formyltransferase / IMP cyclohydrolase: purH (KDN34_01450).
Step 11: 1-(5'-Phosphoribosyl)-5-formamido-4-imidazolecarboxamide <=> IMP. IMP + H2O <=> 1-(5'-Phosphoribosyl)-5-formamido-4-imidazolecarboxamide (R01127, EC 3.5.4.10). Catalysed by phosphoribosylaminoimidazolecarboxamide formyltransferase / IMP cyclohydrolase: purH.

Pentose phosphate pathway (Pentose phosphate cycle) (module M00004, complete in this genome):
Step 1: beta-D-Glucose 6-phosphate <=> D-Glucono-1,5-lactone 6-phosphate. beta-D-Glucose 6-phosphate + NADP+ <=> D-Glucono-1,5-lactone 6-phosphate + NADPH + H+ (R02736, EC 1.1.1.363, 1.1.1.49). Catalysed by glucose-6-phosphate 1-dehydrogenase: zwf (KDN34_09345). Alternatively: beta-D-Glucose 6-phosphate + NAD+ <=> D-Glucono-1,5-lactone 6-phosphate + NADH + H+ (R10907, EC 1.1.1.363). Catalysed by glucose-6-phosphate 1-dehydrogenase: zwf.
Step 2: D-Glucono-1,5-lactone 6-phosphate <=> 6-Phospho-D-gluconate. D-Glucono-1,5-lactone 6-phosphate + H2O <=> 6-Phospho-D-gluconate (R02035, EC 3.1.1.31). Catalysed by 6-phosphogluconolactonase: pgl (KDN34_09340).
Step 3: 6-Phospho-D-gluconate <=> D-Ribulose 5-phosphate. 6-Phospho-D-gluconate + NADP+ <=> D-Ribulose 5-phosphate + CO2 + NADPH + H+ (R01528, EC 1.1.1.44). Catalysed by 6-phosphogluconate dehydrogenase: gndA (KDN34_04975). Alternatively: 6-Phospho-D-gluconate + NAD+ <=> D-Ribulose 5-phosphate + CO2 + NADH + H+ (R10221, EC 1.1.1.343). Catalysed by 6-phosphogluconate dehydrogenase: gndA.
Step 4: D-Ribulose 5-phosphate <=> D-Xylulose 5-phosphate (R01529, EC 5.1.3.1). Catalysed by ribulose-phosphate 3-epimerase: rpe (KDN34_15995).
Step 5: From the product of step 3: D-Ribulose 5-phosphate <=> D-Ribose 5-phosphate. D-Ribose 5-phosphate <=> D-Ribulose 5-phosphate (R01056, EC 5.3.1.6). Catalysed by ribose 5-phosphate isomerase A: rpiA (KDN34_13435).
Step 6: D-Ribose 5-phosphate + D-Xylulose 5-phosphate <=> Sedoheptulose 7-phosphate + D-Glyceraldehyde 3-phosphate. Sedoheptulose 7-phosphate + D-Glyceraldehyde 3-phosphate <=> D-Ribose 5-phosphate + D-Xylulose 5-phosphate (R01641, EC 2.2.1.1). Catalysed by transketolase: tkt (KDN34_03460).
Step 7: Sedoheptulose 7-phosphate + D-Glyceraldehyde 3-phosphate <=> D-Erythrose 4-phosphate + D-Fructose 6-phosphate (R08575, EC 2.2.1.2). Catalysed by transaldolase: tal (KDN34_04880).
Step 8: D-Erythrose 4-phosphate + D-Xylulose 5-phosphate <=> D-Fructose 6-phosphate + D-Glyceraldehyde 3-phosphate. D-Fructose 6-phosphate + D-Glyceraldehyde 3-phosphate <=> D-Erythrose 4-phosphate + D-Xylulose 5-phosphate (R01067, EC 2.2.1.1). Catalysed by transketolase: tkt.
Step 9: D-Fructose 6-phosphate <=> alpha-D-Glucose 6-phosphate. alpha-D-Glucose 6-phosphate <=> D-Fructose 6-phosphate (R13199, EC 5.3.1.9). Catalysed by glucose-6-phosphate isomerase: pgi (KDN34_04875).
Step 10: alpha-D-Glucose 6-phosphate <=> beta-D-Glucose 6-phosphate (R02739, EC 5.1.3.15, 5.3.1.9). Catalysed by glucose-6-phosphate 1-epimerase: KDN34_07375; glucose-6-phosphate isomerase: pgi.

Valine/isoleucine biosynthesis, pyruvate => valine / 2-oxobutanoate => isoleucine (module M00019, complete in this genome):
Step 1: Pyruvate <=> (S)-2-Acetolactate. (S)-2-Acetolactate + CO2 <=> 2 Pyruvate (R00226, EC 2.2.1.6). Catalysed by acetolactate synthase I/II/III large subunit: KDN34_01530, KDN34_10185; acetolactate synthase I/III small subunit: ilvN (KDN34_10190); acetolactate synthase II small subunit: ilvM (KDN34_01535).
Step 2: (S)-2-Acetolactate <=> 3-Hydroxy-3-methyl-2-oxobutanoic acid (R05071, EC 1.1.1.86). Catalysed by ketol-acid reductoisomerase: ilvC (KDN34_01525).
Step 3: 3-Hydroxy-3-methyl-2-oxobutanoic acid => (R)-2,3-Dihydroxy-3-methylbutanoate. (R)-2,3-Dihydroxy-3-methylbutanoate + NADP+ <=> 3-Hydroxy-3-methyl-2-oxobutanoic acid + NADPH + H+ (R04440, EC 1.1.1.86). Catalysed by ketol-acid reductoisomerase: ilvC.
* Alternative to steps 2-3: (S)-2-Acetolactate => (R)-2,3-Dihydroxy-3-methylbutanoate. (R)-2,3-Dihydroxy-3-methylbutanoate + NADP+ <=> (S)-2-Acetolactate + NADPH + H+ (R04439, EC 1.1.1.86). Catalysed by ketol-acid reductoisomerase: ilvC.
Step 4: (R)-2,3-Dihydroxy-3-methylbutanoate <=> 3-Methyl-2-oxobutanoic acid. (R)-2,3-Dihydroxy-3-methylbutanoate <=> 3-Methyl-2-oxobutanoic acid + H2O (R04441, EC 4.2.1.9). Catalysed by dihydroxy-acid dehydratase: ilvD (KDN34_01540).
Step 5: 3-Methyl-2-oxobutanoic acid <=> L-Valine. L-Valine + 2-Oxoglutarate <=> 3-Methyl-2-oxobutanoic acid + L-Glutamate (R01214, EC 2.6.1.42). Catalysed by branched-chain amino acid aminotransferase: KDN34_15850.
Step 6: New starting compound: 2-Oxobutanoate <=> (S)-2-Aceto-2-hydroxybutanoate. Pyruvate + 2-Oxobutanoate <=> (S)-2-Aceto-2-hydroxybutanoate + CO2 (R08648, EC 2.2.1.6). Catalysed by acetolactate synthase I/II/III large subunit: KDN34_01530, KDN34_10185; acetolactate synthase I/III small subunit: ilvN; acetolactate synthase II small subunit: ilvM.
Step 7: (S)-2-Aceto-2-hydroxybutanoate <=> (R)-3-Hydroxy-3-methyl-2-oxopentanoate (R05069, EC 1.1.1.86). Catalysed by ketol-acid reductoisomerase: ilvC.
Step 8: (R)-3-Hydroxy-3-methyl-2-oxopentanoate => (R)-2,3-Dihydroxy-3-methylpentanoate. (R)-2,3-Dihydroxy-3-methylpentanoate + NADP+ <=> (R)-3-Hydroxy-3-methyl-2-oxopentanoate + NADPH + H+ (R05068, EC 1.1.1.86). Catalysed by ketol-acid reductoisomerase: ilvC.
Step 9: (R)-2,3-Dihydroxy-3-methylpentanoate <=> (S)-3-Methyl-2-oxopentanoic acid. (R)-2,3-Dihydroxy-3-methylpentanoate <=> (S)-3-Methyl-2-oxopentanoic acid + H2O (R05070, EC 4.2.1.9). Catalysed by dihydroxy-acid dehydratase: ilvD.
Step 10: (S)-3-Methyl-2-oxopentanoic acid <=> L-Isoleucine. L-Isoleucine + 2-Oxoglutarate <=> (S)-3-Methyl-2-oxopentanoic acid + L-Glutamate (R02199, EC 2.6.1.42). Catalysed by branched-chain amino acid aminotransferase: KDN34_15850.

Heme biosynthesis, plants and bacteria, glutamate => heme (module M00121, complete in this genome):
Step 1: L-Glutamate <=> L-Glutamyl-tRNA(Glu). tRNA(Glu) + L-Glutamate + ATP <=> L-Glutamyl-tRNA(Glu) + Diphosphate + AMP (R05578, EC 6.1.1.17). Catalysed by glutamyl-tRNA synthetase: gltX (KDN34_05910).
Step 2: L-Glutamyl-tRNA(Glu) <=> (S)-4-Amino-5-oxopentanoate. L-Glutamyl-tRNA(Glu) + NADPH + H+ <=> (S)-4-Amino-5-oxopentanoate + tRNA(Glu) + NADP+ (R04109, EC 1.2.1.70). Catalysed by glutamyl-tRNA reductase: hemA (KDN34_12440).
Step 3: (S)-4-Amino-5-oxopentanoate <=> 5-Aminolevulinate. 5-Aminolevulinate <=> (S)-4-Amino-5-oxopentanoate (R02272, EC 5.4.3.8). Catalysed by glutamate-1-semialdehyde 2,1-aminomutase: hemL (KDN34_12125).
Step 4: 5-Aminolevulinate <=> Porphobilinogen. 2 5-Aminolevulinate <=> Porphobilinogen + 2 H2O (R00036, EC 4.2.1.24). Catalysed by porphobilinogen synthase: hemB (KDN34_09615).
Step 5: Porphobilinogen <=> Hydroxymethylbilane. 4 Porphobilinogen + H2O <=> Hydroxymethylbilane + 4 Ammonia (R00084, EC 2.5.1.61). Catalysed by hydroxymethylbilane synthase: hemC (KDN34_01640).
Step 6: Hydroxymethylbilane <=> Uroporphyrinogen III. Hydroxymethylbilane <=> Uroporphyrinogen III + H2O (R03165, EC 4.2.1.75). Catalysed by uroporphyrinogen-III synthase: KDN34_01635.
Step 7: Uroporphyrinogen III <=> Coproporphyrinogen III. Uroporphyrinogen III <=> Coproporphyrinogen III + 4 CO2 (R03197, EC 4.1.1.37). Catalysed by uroporphyrinogen decarboxylase: hemE (KDN34_01435).
Step 8: Coproporphyrinogen III <=> Protoporphyrinogen IX. Coproporphyrinogen III + Oxygen <=> Protoporphyrinogen IX + 2 CO2 + 2 H2O (R03220, EC 1.3.3.3). Catalysed by coproporphyrinogen III oxidase: hemF (KDN34_00140). Alternatively: Coproporphyrinogen III + 2 S-Adenosyl-L-methionine <=> Protoporphyrinogen IX + 2 CO2 + 2 L-Methionine + 2 5'-Deoxyadenosine (R06895, EC 1.3.98.3). Catalysed by oxygen-independent coproporphyrinogen III oxidase: hemN (KDN34_17205).
Step 9: Protoporphyrinogen IX <=> Protoporphyrin. Protoporphyrinogen IX + 3 Quinone <=> Protoporphyrin + 3 Hydroquinone (R09489, EC 1.3.5.3). Catalysed by menaquinone-dependent protoporphyrinogen oxidase: hemG (KDN34_00075), hemG (KDN34_00085), hemG (KDN34_03340).
Step 10: Protoporphyrin <=> Heme. Protoporphyrin + Fe2+ <=> Heme + 2 H+ (R00310, EC 4.98.1.1). Catalysed by protoporphyrin/coproporphyrin ferrochelatase: hemH (KDN34_06280).

Histidine biosynthesis, PRPP => histidine (module M00026, complete in this genome):
Step 1: 5-Phospho-alpha-D-ribose 1-diphosphate <=> 1-(5-Phospho-D-ribosyl)-ATP. 1-(5-Phospho-D-ribosyl)-ATP + Diphosphate <=> ATP + 5-Phospho-alpha-D-ribose 1-diphosphate (R01071, EC 2.4.2.17). Catalysed by ATP phosphoribosyltransferase: hisG (KDN34_09625).
Step 2: 1-(5-Phospho-D-ribosyl)-ATP <=> Phosphoribosyl-AMP. 1-(5-Phospho-D-ribosyl)-ATP + H2O <=> Phosphoribosyl-AMP + Diphosphate (R04035, EC 3.6.1.31). Catalysed by phosphoribosyl-AMP cyclohydrolase / phosphoribosyl-ATP pyrophosphohydrolase: KDN34_09660.
Step 3: Phosphoribosyl-AMP <=> 5-(5-Phospho-D-ribosylaminoformimino)-1-(5-phosphoribosyl)-imidazole-4-carboxamide. Phosphoribosyl-AMP + H2O <=> 5-(5-Phospho-D-ribosylaminoformimino)-1-(5-phosphoribosyl)-imidazole-4-carboxamide (R04037, EC 3.5.4.19). Catalysed by phosphoribosyl-AMP cyclohydrolase / phosphoribosyl-ATP pyrophosphohydrolase: KDN34_09660.
Step 4: 5-(5-Phospho-D-ribosylaminoformimino)-1-(5-phosphoribosyl)-imidazole-4-carboxamide <=> N-(5'-Phospho-D-1'-ribulosylformimino)-5-amino-1-(5''-phospho-D-ribosyl)-4-imidazolecarboxamide (R04640, EC 5.3.1.16). Catalysed by phosphoribosylformimino-5-aminoimidazole carboxamide ribotide isomerase: hisA (KDN34_09650).
Step 5: N-(5'-Phospho-D-1'-ribulosylformimino)-5-amino-1-(5''-phospho-D-ribosyl)-4-imidazolecarboxamide <=> D-erythro-1-(Imidazol-4-yl)glycerol 3-phosphate. N-(5'-Phospho-D-1'-ribulosylformimino)-5-amino-1-(5''-phospho-D-ribosyl)-4-imidazolecarboxamide + L-Glutamine <=> D-erythro-1-(Imidazol-4-yl)glycerol 3-phosphate + 1-(5'-Phosphoribosyl)-5-amino-4-imidazolecarboxamide + L-Glutamate (R04558, EC 4.3.2.10). Catalysed by imidazole glycerol-phosphate synthase subunit HisF: hisF (KDN34_09655); imidazole glycerol-phosphate synthase subunit HisH: hisH (KDN34_09645).
Step 6: D-erythro-1-(Imidazol-4-yl)glycerol 3-phosphate <=> 3-(Imidazol-4-yl)-2-oxopropyl phosphate. D-erythro-1-(Imidazol-4-yl)glycerol 3-phosphate <=> 3-(Imidazol-4-yl)-2-oxopropyl phosphate + H2O (R03457, EC 4.2.1.19). Catalysed by imidazoleglycerol-phosphate dehydratase / histidinol-phosphatase: hisB (KDN34_09640).
Step 7: 3-(Imidazol-4-yl)-2-oxopropyl phosphate <=> L-Histidinol phosphate. L-Histidinol phosphate + 2-Oxoglutarate <=> 3-(Imidazol-4-yl)-2-oxopropyl phosphate + L-Glutamate (R03243, EC 2.6.1.9). Catalysed by histidinol-phosphate aminotransferase: KDN34_09635, KDN34_12690.
Step 8: L-Histidinol phosphate <=> L-Histidinol. L-Histidinol phosphate + H2O <=> L-Histidinol + Orthophosphate (R03013, EC 3.1.3.15). Catalysed by imidazoleglycerol-phosphate dehydratase / histidinol-phosphatase: hisB.
Step 9: L-Histidinol <=> L-Histidinal. L-Histidinol + NAD+ <=> L-Histidinal + NADH + H+ (R03012, EC 1.1.1.23). Catalysed by histidinol dehydrogenase: hisD (KDN34_09630).
Step 10: L-Histidinal <=> L-Histidine. L-Histidinal + H2O + NAD+ <=> L-Histidine + NADH + H+ (R01163, EC 1.1.1.23). Catalysed by histidinol dehydrogenase: hisD.

Lysine biosynthesis, succinyl-DAP pathway, aspartate => lysine (module M00016, complete in this genome):
Step 1: L-Aspartate <=> 4-Phospho-L-aspartate. ATP + L-Aspartate <=> ADP + 4-Phospho-L-aspartate (R00480, EC 2.7.2.4). Catalysed by aspartate kinase: lysC (KDN34_13835); bifunctional aspartokinase / homoserine dehydrogenase 1: thrA (KDN34_11805); bifunctional aspartokinase / homoserine dehydrogenase 2: KDN34_15135.
Step 2: 4-Phospho-L-aspartate <=> L-Aspartate 4-semialdehyde. L-Aspartate 4-semialdehyde + Orthophosphate + NADP+ <=> 4-Phospho-L-aspartate + NADPH + H+ (R02291, EC 1.2.1.11). Catalysed by aspartate-semialdehyde dehydrogenase: KDN34_07175.
Step 3: L-Aspartate 4-semialdehyde <=> (2S,4S)-4-Hydroxy-2,3,4,5-tetrahydrodipicolinate. L-Aspartate 4-semialdehyde + Pyruvate <=> (2S,4S)-4-Hydroxy-2,3,4,5-tetrahydrodipicolinate + H2O (R10147, EC 4.3.3.7). Catalysed by 4-hydroxy-tetrahydrodipicolinate synthase: KDN34_09130.
Step 4: (2S,4S)-4-Hydroxy-2,3,4,5-tetrahydrodipicolinate <=> 2,3,4,5-Tetrahydrodipicolinate. 2,3,4,5-Tetrahydrodipicolinate + NAD+ + H2O <=> (2S,4S)-4-Hydroxy-2,3,4,5-tetrahydrodipicolinate + NADH + H+ (R04198, EC 1.17.1.8). Catalysed by 4-hydroxy-tetrahydrodipicolinate reductase: dapB (KDN34_03935). Alternatively: 2,3,4,5-Tetrahydrodipicolinate + NADP+ + H2O <=> (2S,4S)-4-Hydroxy-2,3,4,5-tetrahydrodipicolinate + NADPH + H+ (R04199, EC 1.17.1.8). Catalysed by 4-hydroxy-tetrahydrodipicolinate reductase: dapB.
Step 5: 2,3,4,5-Tetrahydrodipicolinate <=> N-Succinyl-2-L-amino-6-oxoheptanedioate. Succinyl-CoA + 2,3,4,5-Tetrahydrodipicolinate + H2O <=> CoA + N-Succinyl-2-L-amino-6-oxoheptanedioate (R04365, EC 2.3.1.117). Catalysed by 2,3,4,5-tetrahydropyridine-2,6-dicarboxylate N-succinyltransferase: dapD (KDN34_11640).
Step 6: N-Succinyl-2-L-amino-6-oxoheptanedioate <=> N-Succinyl-LL-2,6-diaminoheptanedioate. N-Succinyl-LL-2,6-diaminoheptanedioate + 2-Oxoglutarate <=> N-Succinyl-2-L-amino-6-oxoheptanedioate + L-Glutamate (R04475, EC 2.6.1.17). Catalysed by acetylornithine/N-succinyldiaminopimelate aminotransferase: KDN34_14115.
Step 7: N-Succinyl-LL-2,6-diaminoheptanedioate <=> LL-2,6-Diaminoheptanedioate. N-Succinyl-LL-2,6-diaminoheptanedioate + H2O <=> Succinate + LL-2,6-Diaminoheptanedioate (R02734, EC 3.5.1.18). Catalysed by succinyl-diaminopimelate desuccinylase: dapE (KDN34_08400).
Step 8: LL-2,6-Diaminoheptanedioate <=> meso-2,6-Diaminoheptanedioate (R02735, EC 5.1.1.7). Catalysed by diaminopimelate epimerase: dapF (KDN34_01665).
Step 9: meso-2,6-Diaminoheptanedioate <=> L-Lysine. meso-2,6-Diaminoheptanedioate <=> L-Lysine + CO2 (R00451, EC 4.1.1.20). Catalysed by diaminopimelate decarboxylase: lysA (KDN34_01660).

Methionine biosynthesis, aspartate => homoserine => methionine (module M00017, complete in this genome):
Step 1: L-Aspartate <=> 4-Phospho-L-aspartate. Reaction R00480 (lysC, thrA, KDN34_15135), as in step 1 of module M00016.
Step 2: 4-Phospho-L-aspartate <=> L-Aspartate 4-semialdehyde. Reaction R02291 (KDN34_07175), as in step 2 of module M00016.
Step 3: L-Aspartate 4-semialdehyde <=> L-Homoserine. L-Homoserine + NAD+ <=> L-Aspartate 4-semialdehyde + NADH + H+ (R01773, EC 1.1.1.3). Catalysed by bifunctional aspartokinase / homoserine dehydrogenase 1: thrA; bifunctional aspartokinase / homoserine dehydrogenase 2: KDN34_15135. Alternatively: L-Homoserine + NADP+ <=> L-Aspartate 4-semialdehyde + NADPH + H+ (R01775, EC 1.1.1.3). Catalysed by bifunctional aspartokinase / homoserine dehydrogenase 1: thrA; bifunctional aspartokinase / homoserine dehydrogenase 2: KDN34_15135.
Step 4: L-Homoserine <=> O-Succinyl-L-homoserine. Succinyl-CoA + L-Homoserine <=> CoA + O-Succinyl-L-homoserine (R01777, EC 2.3.1.46). Catalysed by homoserine O-succinyltransferase/O-acetyltransferase: metA (KDN34_10765).
Step 5: O-Succinyl-L-homoserine <=> L-Cystathionine. O-Succinyl-L-homoserine + L-Cysteine <=> L-Cystathionine + Succinate (R03260, EC 2.5.1.48). Catalysed by cystathionine gamma-synthase: metB (KDN34_15140).
Step 6: From the product of step 3: L-Homoserine <=> O-Phospho-L-homoserine. ATP + L-Homoserine <=> ADP + O-Phospho-L-homoserine (R01771, EC 2.7.1.39). Catalysed by homoserine kinase: thrB (KDN34_11800).
Step 7: O-Phospho-L-homoserine <=> L-Cystathionine. Reaction R13363. No gene is listed for this step.
Step 8: L-Cystathionine <=> L-Homocysteine. L-Cystathionine + H2O <=> L-Homocysteine + Ammonia + Pyruvate (R01286, EC 4.4.1.13). Catalysed by cysteine-S-conjugate beta-lyase: KDN34_10155; cysteine-S-conjugate beta-lyase: KDN34_10080.
Step 9: L-Homocysteine <=> L-Methionine. 5-Methyltetrahydrofolate + L-Homocysteine <=> Tetrahydrofolate + L-Methionine (R00946, EC 2.1.1.13). Catalysed by 5-methyltetrahydrofolate--homocysteine methyltransferase: metH (KDN34_02750). Alternatively: 5-Methyltetrahydropteroyltri-L-glutamate + L-Homocysteine <=> Tetrahydropteroyltri-L-glutamate + L-Methionine (R04405, EC 2.1.1.14). Catalysed by 5-methyltetrahydropteroyltriglutamate--homocysteine methyltransferase: metE (KDN34_13205).

Riboflavin biosynthesis, plants and bacteria, GTP => riboflavin/FMN/FAD (module M00125, complete in this genome):
Step 1: GTP <=> 2,5-Diamino-6-(5-phospho-D-ribosylamino)pyrimidin-4(3H)-one. GTP + 4 H2O <=> Formate + 2,5-Diamino-6-(5-phospho-D-ribosylamino)pyrimidin-4(3H)-one + 2 Orthophosphate (R00425, EC 3.5.4.25). Catalysed by GTP cyclohydrolase II: ribA (KDN34_10325); 3,4-dihydroxy 2-butanone 4-phosphate synthase / GTP cyclohydrolase II: ribB (KDN34_04690).
Step 2: 2,5-Diamino-6-(5-phospho-D-ribosylamino)pyrimidin-4(3H)-one <=> 5-Amino-6-(5'-phosphoribosylamino)uracil. 2,5-Diamino-6-(5-phospho-D-ribosylamino)pyrimidin-4(3H)-one + H2O <=> 5-Amino-6-(5'-phosphoribosylamino)uracil + Ammonia (R03459, EC 3.5.4.26). Catalysed by diaminohydroxyphosphoribosylaminopyrimidine deaminase / 5-amino-6-(5-phosphoribosylamino)uracil reductase: ribD (KDN34_04680).
Step 3: 5-Amino-6-(5'-phosphoribosylamino)uracil <=> 5-Amino-6-(5'-phospho-D-ribitylamino)uracil. 5-Amino-6-(5'-phospho-D-ribitylamino)uracil + NADP+ <=> 5-Amino-6-(5'-phosphoribosylamino)uracil + NADPH + H+ (R03458, EC 1.1.1.193). Catalysed by diaminohydroxyphosphoribosylaminopyrimidine deaminase / 5-amino-6-(5-phosphoribosylamino)uracil reductase: ribD.
Step 4: 5-Amino-6-(5'-phospho-D-ribitylamino)uracil <=> 5-Amino-6-(1-D-ribitylamino)uracil. 5-Amino-6-(5'-phospho-D-ribitylamino)uracil + H2O <=> 5-Amino-6-(1-D-ribitylamino)uracil + Orthophosphate (R07280, EC 3.1.3.104). Catalysed by FMN hydrolase / 5-amino-6-(5-phospho-D-ribitylamino)uracil phosphatase: KDN34_01680.
Step 5: New starting compound: D-Ribulose 5-phosphate <=> L-3,4-Dihydroxybutan-2-one 4-phosphate. D-Ribulose 5-phosphate <=> L-3,4-Dihydroxybutan-2-one 4-phosphate + Formate (R07281, EC 4.1.99.12). Catalysed by 3,4-dihydroxy 2-butanone 4-phosphate synthase: ribB (KDN34_00605); 3,4-dihydroxy 2-butanone 4-phosphate synthase / GTP cyclohydrolase II: ribB.
Step 6: 5-Amino-6-(1-D-ribitylamino)uracil + L-3,4-Dihydroxybutan-2-one 4-phosphate <=> 6,7-Dimethyl-8-(D-ribityl)lumazine. 5-Amino-6-(1-D-ribitylamino)uracil + L-3,4-Dihydroxybutan-2-one 4-phosphate <=> 6,7-Dimethyl-8-(D-ribityl)lumazine + 2 H2O + Orthophosphate (R04457, EC 2.5.1.78). Catalysed by 6,7-dimethyl-8-ribityllumazine synthase: ribE (KDN34_04695).
Step 7: 6,7-Dimethyl-8-(D-ribityl)lumazine <=> Riboflavin. 2 6,7-Dimethyl-8-(D-ribityl)lumazine <=> Riboflavin + 5-Amino-6-(1-D-ribitylamino)uracil (R00066, EC 2.5.1.9). Catalysed by riboflavin synthase: KDN34_04685, KDN34_08675.
Step 8: Riboflavin <=> FMN. ATP + Riboflavin <=> ADP + FMN (R00549, EC 2.7.1.26). Catalysed by riboflavin kinase / FMN adenylyltransferase: ribF (KDN34_04845).
Step 9: FMN <=> FAD. ATP + FMN <=> Diphosphate + FAD (R00161, EC 2.7.7.2). Catalysed by riboflavin kinase / FMN adenylyltransferase: ribF.

Leucine degradation, leucine => acetoacetate + acetyl-CoA (module M00036, complete in this genome):
Step 1: L-Leucine <=> 4-Methyl-2-oxopentanoate. L-Leucine + 2-Oxoglutarate <=> 4-Methyl-2-oxopentanoate + L-Glutamate (R01090, EC 2.6.1.42). Catalysed by branched-chain amino acid aminotransferase: KDN34_15850.
Step 2: 4-Methyl-2-oxopentanoate + Enzyme N6-(lipoyl)lysine => [Dihydrolipoyllysine-residue (2-methylpropanoyl)transferase] S-(3-methylbutanoyl)dihydrolipoyllysine. 4-Methyl-2-oxopentanoate + Thiamin diphosphate <=> 3-Methyl-1-hydroxybutyl-ThPP + CO2 (R07601, EC 1.2.4.4). Catalysed by 2-oxoisovalerate dehydrogenase E1 component subunit alpha: KDN34_08840; 2-oxoisovalerate dehydrogenase E1 component subunit beta: KDN34_08835. Then: 3-Methyl-1-hydroxybutyl-ThPP + Enzyme N6-(lipoyl)lysine <=> [Dihydrolipoyllysine-residue (2-methylpropanoyl)transferase] S-(3-methylbutanoyl)dihydrolipoyllysine + Thiamin diphosphate (R07602, EC 1.2.4.4). Catalysed by 2-oxoisovalerate dehydrogenase E1 component subunit alpha: KDN34_08840; 2-oxoisovalerate dehydrogenase E1 component subunit beta: KDN34_08835.
Step 3: [Dihydrolipoyllysine-residue (2-methylpropanoyl)transferase] S-(3-methylbutanoyl)dihydrolipoyllysine <=> 3-Methylbutanoyl-CoA + Enzyme N6-(dihydrolipoyl)lysine. 3-Methylbutanoyl-CoA + Enzyme N6-(dihydrolipoyl)lysine <=> CoA + [Dihydrolipoyllysine-residue (2-methylpropanoyl)transferase] S-(3-methylbutanoyl)dihydrolipoyllysine (R04097, EC 2.3.1.168). Catalysed by 2-oxoisovalerate dehydrogenase E2 component (dihydrolipoyl transacylase): KDN34_08830.
Step 4: Enzyme N6-(dihydrolipoyl)lysine <=> Enzyme N6-(lipoyl)lysine. Reaction R07618 (lpdA), as in step 6 of module M00009.
Step 5: From the product of step 3: 3-Methylbutanoyl-CoA <=> 3-Methylcrotonyl-CoA. 3-Methylbutanoyl-CoA + FAD <=> 3-Methylcrotonyl-CoA + FADH2 (R04095, EC 1.3.8.4). Catalysed by isovaleryl-CoA dehydrogenase: KDN34_04960.
Step 6: 3-Methylcrotonyl-CoA <=> 3-Methylglutaconyl-CoA. ATP + 3-Methylcrotonyl-CoA + HCO3- <=> ADP + Orthophosphate + 3-Methylglutaconyl-CoA (R04138, EC 6.4.1.4). Catalysed by 3-methylcrotonyl-CoA carboxylase alpha subunit: KDN34_04945; 3-methylcrotonyl-CoA carboxylase beta subunit: KDN34_04955.
Step 7: 3-Methylglutaconyl-CoA <=> (S)-3-Hydroxy-3-methylglutaryl-CoA. (S)-3-Hydroxy-3-methylglutaryl-CoA <=> 3-Methylglutaconyl-CoA + H2O (R02085, EC 4.2.1.18). Catalysed by methylglutaconyl-CoA hydratase: KDN34_04950.
Step 8: (S)-3-Hydroxy-3-methylglutaryl-CoA <=> Acetoacetate. (S)-3-Hydroxy-3-methylglutaryl-CoA <=> Acetyl-CoA + Acetoacetate (R01360, EC 4.1.3.4). Catalysed by hydroxymethylglutaryl-CoA lyase: KDN34_04940.

Menaquinone biosynthesis, chorismate (+ polyprenyl-PP) => menaquinol (module M00116, complete in this genome):
Step 1: Chorismate <=> Isochorismate (R01717, EC 5.4.4.2). Catalysed by menaquinone-specific isochorismate synthase: KDN34_00430.
Step 2: Isochorismate <=> 2-Succinyl-5-enolpyruvyl-6-hydroxy-3-cyclohexene-1-carboxylate. Isochorismate + 2-Oxoglutarate <=> 2-Succinyl-5-enolpyruvyl-6-hydroxy-3-cyclohexene-1-carboxylate + CO2 (R08165, EC 2.2.1.9). Catalysed by 2-succinyl-5-enolpyruvyl-6-hydroxy-3-cyclohexene-1-carboxylate synthase: KDN34_16585.
Step 3: 2-Succinyl-5-enolpyruvyl-6-hydroxy-3-cyclohexene-1-carboxylate <=> (1R,6R)-6-Hydroxy-2-succinylcyclohexa-2,4-diene-1-carboxylate. 2-Succinyl-5-enolpyruvyl-6-hydroxy-3-cyclohexene-1-carboxylate <=> (1R,6R)-6-Hydroxy-2-succinylcyclohexa-2,4-diene-1-carboxylate + Pyruvate (R08166, EC 4.2.99.20). Catalysed by 2-succinyl-6-hydroxy-2,4-cyclohexadiene-1-carboxylate synthase: menH (KDN34_16590).
Step 4: (1R,6R)-6-Hydroxy-2-succinylcyclohexa-2,4-diene-1-carboxylate <=> 2-Succinylbenzoate. 2-Succinylbenzoate + H2O <=> (1R,6R)-6-Hydroxy-2-succinylcyclohexa-2,4-diene-1-carboxylate (R04031, EC 4.2.1.113). Catalysed by o-succinylbenzoate synthase: menC (KDN34_16595).
Step 5: 2-Succinylbenzoate <=> 2-Succinylbenzoyl-CoA. ATP + 2-Succinylbenzoate + CoA <=> AMP + Diphosphate + 2-Succinylbenzoyl-CoA (R04030, EC 6.2.1.26). Catalysed by o-succinylbenzoate---CoA ligase: menE (KDN34_16600).
Step 6: 2-Succinylbenzoyl-CoA <=> 1,4-Dihydroxy-2-naphthoyl-CoA. 2-Succinylbenzoyl-CoA <=> 1,4-Dihydroxy-2-naphthoyl-CoA + H2O (R07263, EC 4.1.3.36). Catalysed by naphthoate synthase: KDN34_17245.
Step 7: 1,4-Dihydroxy-2-naphthoyl-CoA <=> 1,4-Dihydroxy-2-naphthoate. 1,4-Dihydroxy-2-naphthoyl-CoA + H2O <=> 1,4-Dihydroxy-2-naphthoate + CoA (R07262, EC 3.1.2.28). Catalysed by 1,4-dihydroxy-2-naphthoyl-CoA hydrolase: KDN34_13555.
Step 8: 1,4-Dihydroxy-2-naphthoate + all-trans-Polyprenyl diphosphate <=> Demethylmenaquinol. all-trans-Polyprenyl diphosphate + 1,4-Dihydroxy-2-naphthoate <=> Demethylmenaquinol + Diphosphate + CO2 (R10757, EC 2.5.1.74). Catalysed by 1,4-dihydroxy-2-naphthoate polyprenyltransferase: KDN34_04980.
Step 9: Demethylmenaquinol <=> Menaquinol. Demethylmenaquinol + S-Adenosyl-L-methionine <=> Menaquinol + S-Adenosyl-L-homocysteine (R09736, EC 2.1.1.163). Catalysed by demethylmenaquinone methyltransferase / 2-methoxy-6-polyprenyl-1,4-benzoquinol methylase: ubiE (KDN34_15710).

Ubiquinone biosynthesis, prokaryotes, chorismate (+ polyprenyl-PP) => ubiquinol (module M00117, complete in this genome):
Step 1: Chorismate <=> 4-Hydroxybenzoate. 4-Hydroxybenzoate + Pyruvate <=> Chorismate (R01302, EC 4.1.3.40). Catalysed by chorismate lyase: KDN34_16855.
Step 2: 4-Hydroxybenzoate + all-trans-Polyprenyl diphosphate <=> 4-Hydroxy-3-polyprenylbenzoate. all-trans-Polyprenyl diphosphate + 4-Hydroxybenzoate <=> 4-Hydroxy-3-polyprenylbenzoate + Diphosphate (R05000, EC 2.5.1.39). Catalysed by 4-hydroxybenzoate polyprenyltransferase: ubiA (KDN34_01945).
Step 3: 4-Hydroxy-3-polyprenylbenzoate <=> 2-Polyprenylphenol. 2-Polyprenylphenol + CO2 <=> 4-Hydroxy-3-polyprenylbenzoate (R04985, EC 4.1.1.98). Catalysed by 4-hydroxy-3-polyprenylbenzoate decarboxylase: ubiD (KDN34_15305); flavin prenyltransferase: KDN34_03490.
Step 4: 2-Polyprenylphenol <=> 2-Polyprenyl-6-hydroxyphenol. 2-Polyprenylphenol + NADPH + H+ + Oxygen <=> 2-Polyprenyl-6-hydroxyphenol + NADP+ + H2O (R08768, EC 1.14.13.240). Catalysed by 2-polyprenylphenol 6-hydroxylase: KDN34_13395.
Step 5: 2-Polyprenyl-6-hydroxyphenol <=> 2-Polyprenyl-6-methoxyphenol. 2-Polyprenyl-6-hydroxyphenol + S-Adenosyl-L-methionine <=> 2-Polyprenyl-6-methoxyphenol + S-Adenosyl-L-homocysteine (R08769, EC 2.1.1.222). Catalysed by 2-polyprenyl-6-hydroxyphenyl methylase / 3-demethylubiquinone-9 3-methyltransferase: ubiG (KDN34_08975).
Step 6: 2-Polyprenyl-6-methoxyphenol <=> 2-Methoxy-6-all-trans-polyprenyl-1,4-benzoquinol. 2-Polyprenyl-6-methoxyphenol + Oxygen <=> 2-Methoxy-6-all-trans-polyprenyl-1,4-benzoquinol + H2O (R12658, EC 1.14.13.-). Catalysed by 2-octaprenyl-6-methoxyphenol hydroxylase: ubiH (KDN34_13400).
Step 7: 2-Methoxy-6-all-trans-polyprenyl-1,4-benzoquinol <=> 5-Methoxy-2-methyl-3-(all-trans-polyprenyl)benzene-1,4-diol. S-Adenosyl-L-methionine + 2-Methoxy-6-all-trans-polyprenyl-1,4-benzoquinol <=> S-Adenosyl-L-homocysteine + 5-Methoxy-2-methyl-3-(all-trans-polyprenyl)benzene-1,4-diol (R09737, EC 2.1.1.201). Catalysed by demethylmenaquinone methyltransferase / 2-methoxy-6-polyprenyl-1,4-benzoquinol methylase: ubiE.
Step 8: 5-Methoxy-2-methyl-3-(all-trans-polyprenyl)benzene-1,4-diol <=> 3-Demethylubiquinol. 5-Methoxy-2-methyl-3-(all-trans-polyprenyl)benzene-1,4-diol + Reduced acceptor + Oxygen <=> 3-Demethylubiquinol + Acceptor + H2O (R12067, EC 1.14.99.60). Catalysed by 3-demethoxyubiquinol 3-hydroxylase: KDN34_12505.
Step 9: 3-Demethylubiquinol <=> Ubiquinol. S-Adenosyl-L-methionine + 3-Demethylubiquinol <=> S-Adenosyl-L-homocysteine + Ubiquinol (R12657, EC 2.1.1.64). Catalysed by 2-polyprenyl-6-hydroxyphenyl methylase / 3-demethylubiquinone-9 3-methyltransferase: ubiG.

Methylcitrate cycle (module M00982, complete in this genome):
Step 1: Oxaloacetate + Propanoyl-CoA <=> 2-Methylcitrate. 2-Methylcitrate + CoA <=> Propanoyl-CoA + Oxaloacetate + H2O (R00931, EC 2.3.3.5). Catalysed by 2-methylcitrate synthase: prpC.
Step 2: 2-Methylcitrate <=> 2-Methyl-trans-aconitate. 2-Methylcitrate <=> 2-Methyl-trans-aconitate + H2O (R11263, EC 4.2.1.117). Catalysed by 2-methylcitrate dehydratase (2-methyl-trans-aconitate forming): acnD (KDN34_15835).
Step 3: 2-Methyl-trans-aconitate <=> (Z)-But-2-ene-1,2,3-tricarboxylate (R11264, EC 5.3.3.-). Catalysed by 2-methylaconitate isomerase: prpF (KDN34_15840).
Step 4: (Z)-But-2-ene-1,2,3-tricarboxylate <=> (2S,3R)-3-Hydroxybutane-1,2,3-tricarboxylate. (2S,3R)-3-Hydroxybutane-1,2,3-tricarboxylate <=> (Z)-But-2-ene-1,2,3-tricarboxylate + H2O (R04425, EC 4.2.1.99). Catalysed by aconitate hydratase 2 / 2-methylisocitrate dehydratase: acnB; aconitate hydratase A / 2-methylisocitrate dehydratase: acnA.
Step 5: (2S,3R)-3-Hydroxybutane-1,2,3-tricarboxylate <=> Succinate. (2S,3R)-3-Hydroxybutane-1,2,3-tricarboxylate <=> Pyruvate + Succinate (R00409, EC 4.1.3.30). Catalysed by isocitrate/methylisocitrate lyase: aceA (KDN34_10940); methylisocitrate lyase: prpB (KDN34_15825).
